One subsystem of Path2Models BMID000000140676, a genome-scale metabolic model of Pyrolobus fumarii (strain DSM 11204 / 1A): 2 reactions and 3 genes.
The model assigns no subsystems; reactions are grouped by the KEGG pathway of their KEGG reaction, so a group may be only a fragment of its pathway. Arrows are two-way because the pipeline did not curate directions.

- H(+) + pyridoxal 5'-phosphate + 3 H2O + L-glutamate + phosphate <-> D-ribulose 5-phosphate(2-) + L-glutamine zwitterion + D-glyceraldehyde 3-phosphate in the intracellular. Pyridoxal 5-phosphate synthase (EC 4.3.3.6), encoded by pdxT [Pyrfu_0003] or pdxS [Pyrfu_0367]. KEGG R07456.
- H2O + 4-(phosphonooxy)-L-threonine <-> 4-hydroxy-L-threonine + phosphate in the intracellular. O-Phospho-4-hydroxy-L-threonine phospho-lyase (adding water) (EC 4.2.3.1), encoded by thrC [Pyrfu_1596]. KEGG R05086.

Genes: pdxT, pdxS, thrC

Subsystem: Vitamin B6 metabolism